Path2Models BMID000000141688: Synthesis and degradation of ketone bodies
Organism: Mus musculus
6 reactions and 15 genes.
The model assigns no subsystems; reactions are grouped by the KEGG pathway of their KEGG reaction, so a group may be only a fragment of its pathway. Arrows are two-way because the pipeline did not curate directions.

reaction | equation | compartment | EC | gene rule | PMID
(R)-3-Hydroxybutanoate:NAD+ oxidoreductase | (R)-3-hydroxybutanoate + NAD(+) <-> H(+) + NADH(2-) + acetoacetate | intracellular | 1.1.1.30 | Bdh2 or Bdh1 or MetaCyc_MGI_1919161_MONOMER or MetaCyc_MGI_1917022_MONOMER | -
(S)-3-hydroxy-3-methylglutaryl-CoA acetoacetate-lyase (acetyl-CoA-forming) | acetoacetate + acetyl-CoA(4-) <-> (3S)-3-hydroxy-3-methylglutaryl-CoA(5-) | intracellular | 4.1.3.4 | Hmgcl or MetaCyc_MGI_2446108_MONOMER or MetaCyc_MGI_96158_MONOMER | -
acetyl-CoA:acetoacetyl-CoA C-acetyltransferase (thioester-hydrolysing, carboxymethyl-forming) | H(+) + CoA + (3S)-3-hydroxy-3-methylglutaryl-CoA(5-) <-> acetoacetyl-CoA(4-) + H2O + acetyl-CoA(4-) | intracellular | 2.3.3.10, 4.1.3.5 | Hmgcs2 or Hmgcs1 | -
Acetyl-CoA:acetyl-CoA C-acetyltransferase | CoA + acetoacetyl-CoA(4-) <-> 2 acetyl-CoA(4-) | intracellular | 2.3.1.16, 2.3.1.9 | Acat1 or Acat2 | -
succinyl-CoA:acetoacetate CoA-transferase | acetoacetate + succinyl-CoA(5-) <-> acetoacetyl-CoA(4-) + succinate(2-) | intracellular | 2.8.3.5 | 101056567 or Oxct2b or Oxct2a or Oxct1 | -
Acetoacetate carboxy-lyase (acetone-forming) | H(+) + acetoacetate <-> CO(2) + acetone | intracellular | 4.1.1.4 | - | -